# Valine, leucine and isoleucine degradation - Streptococcus constellatus subsp. pharyngis C1050
KEGG pathway scg00280
Organism: Streptococcus constellatus subsp. pharyngis C1050 (Prokaryotes > Bacteria > Bacilli > Streptococcus)
Genes are placed on KEGG's reference pathway by orthology. The organism may not use every step.
Class: Metabolism > Amino acid metabolism

Reactions
Enzyme N6-(dihydrolipoyl)lysine => Enzyme N6-(lipoyl)lysine. Enzyme N6-(dihydrolipoyl)lysine + NAD+ <=> Enzyme N6-(lipoyl)lysine + NADH + H+ (R07618, EC 1.8.1.4). Catalysed by dihydrolipoyl dehydrogenase: acoL (SCI_0936).
Acetyl-CoA <=> Acetoacetyl-CoA. 2 Acetyl-CoA <=> CoA + Acetoacetyl-CoA (R00238, EC 2.3.1.9). Catalysed by acetyl-CoA C-acetyltransferase: SCI_0956.
Acetyl-CoA + Acetoacetyl-CoA => (S)-3-Hydroxy-3-methylglutaryl-CoA. (S)-3-Hydroxy-3-methylglutaryl-CoA + CoA <=> Acetyl-CoA + H2O + Acetoacetyl-CoA (R01978, EC 2.3.3.10). Catalysed by hydroxymethylglutaryl-CoA synthase: mvaS (SCI_0247).
